Pathway: Ubiquinone and other terpenoid-quinone biosynthesis - Helicobacter pylori Puno135
KEGG pathway heu00130
Organism: Helicobacter pylori Puno135 (Prokaryotes > Bacteria > Campylobacterota > Helicobacter)
Projected from a reference pathway through KEGG orthologs, so not all of it need apply to this organism.
Class: Metabolism > Metabolism of cofactors and vitamins

Ubiquinone (UQ), also called coenzyme Q, and plastoquinone (PQ) are electron carriers in oxidative phosphorylation and photosynthesis, respectively. The quinoid nucleus of ubiquinone is derived from the shikimate pathway; 4-hydroxybenzoate is directly formed from chorismate in bacteria, while it can be formed from either chorismate or tyrosine in yeast. The following biosynthesis of terpenoid moiety involves reactions of prenylation, decarboxylation, and three hydroxylations alternating with three methylations. The order of these reactions are somewhat different between bacteria and yeast. Phylloquinone (vitamin K1), menaquinone (vitamin K2), and tocopherol (vitamin E) are fat-soluble vitamins. Phylloquinone is a compound present in all photosynthetic plants serving as a cofactor for photosystem I-mediated electron transport. Menaquinone is an obligatory component of the electron-transfer pathway in bacteria.

## Menaquinone biosynthesis, modified futalosine pathway (module M00931, complete in this genome)
(1) Chorismate => 3-[(1-Carboxyvinyl)oxy]benzoate. Chorismate <=> 3-[(1-Carboxyvinyl)oxy]benzoate + H2O (R10666, EC 4.2.1.151). Catalysed by chorismate dehydratase: HPPN135_03835.
(2) 3-[(1-Carboxyvinyl)oxy]benzoate => 6-Amino-6-deoxyfutalosine. S-Adenosyl-L-methionine + 3-[(1-Carboxyvinyl)oxy]benzoate + H2O <=> 6-Amino-6-deoxyfutalosine + L-Methionine + HCO3- (R10667, EC 2.5.1.120). Catalysed by aminodeoxyfutalosine synthase: HPPN135_03230.
(3) 6-Amino-6-deoxyfutalosine => Dehypoxanthine futalosine. 6-Amino-6-deoxyfutalosine + H2O <=> Dehypoxanthine futalosine + Adenine (R10668, EC 3.2.2.30). Catalysed by adenosylhomocysteine/aminodeoxyfutalosine nucleosidase: HPPN135_00450.
(4) Dehypoxanthine futalosine => Cyclic dehypoxanthine futalosine. Dehypoxanthine futalosine + S-Adenosyl-L-methionine <=> Cyclic dehypoxanthine futalosine + 5'-Deoxyadenosine + L-Methionine (R08588, EC 1.21.98.1). Catalysed by cyclic dehypoxanthinyl futalosine synthase: HPPN135_03240.
(5) Cyclic dehypoxanthine futalosine => 1,4-Dihydroxy-6-naphthoate. Cyclic dehypoxanthine futalosine <=> 1,4-Dihydroxy-6-naphthoate + Glycerone (R08589, EC 4.1.99.29). Catalysed by 5,8-dihydroxy-2-naphthoate synthase: HPPN135_00765.

## Further reactions
  4-Hydroxybenzoate + all-trans-Polyprenyl diphosphate => 4-Hydroxy-3-polyprenylbenzoate. all-trans-Polyprenyl diphosphate + 4-Hydroxybenzoate <=> 4-Hydroxy-3-polyprenylbenzoate + Diphosphate (R05000, EC 2.5.1.39). Catalysed by 4-hydroxybenzoate polyprenyltransferase: ubiA (HPPN135_06955).
  2-Methoxy-6-all-trans-polyprenyl-1,4-benzoquinol => 5-Methoxy-2-methyl-3-(all-trans-polyprenyl)benzene-1,4-diol. S-Adenosyl-L-methionine + 2-Methoxy-6-all-trans-polyprenyl-1,4-benzoquinol <=> S-Adenosyl-L-homocysteine + 5-Methoxy-2-methyl-3-(all-trans-polyprenyl)benzene-1,4-diol (R09737, EC 2.1.1.201). Catalysed by demethylmenaquinone methyltransferase / 2-methoxy-6-polyprenyl-1,4-benzoquinol methylase: ubiE (HPPN135_07510).
  Demethylmenaquinol => Menaquinol. Demethylmenaquinol + S-Adenosyl-L-methionine <=> Menaquinol + S-Adenosyl-L-homocysteine (R09736, EC 2.1.1.163). Catalysed by demethylmenaquinone methyltransferase / 2-methoxy-6-polyprenyl-1,4-benzoquinol methylase: ubiE.
  4-Hydroxy-3-polyprenylbenzoate => 2-Polyprenylphenol. 2-Polyprenylphenol + CO2 <=> 4-Hydroxy-3-polyprenylbenzoate (R04985, EC 4.1.1.98). Catalysed by 4-hydroxy-3-polyprenylbenzoate decarboxylase: HPPN135_05365; flavin prenyltransferase: HPPN135_07470.
  6-Amino-6-deoxyfutalosine => Futalosine. 6-Amino-6-deoxyfutalosine + H2O <=> Futalosine + Ammonia (R10695, EC 3.5.4.40). Catalysed by aminodeoxyfutalosine deaminase: HPPN135_01380.
  2-Polyprenyl-6-methoxy-1,4-benzoquinone + S-Adenosyl-L-methionine <=> 2-Polyprenyl-3-methyl-6-methoxy-1,4-benzoquinone + S-Adenosyl-L-homocysteine (R08774). Catalysed by demethylmenaquinone methyltransferase / 2-methoxy-6-polyprenyl-1,4-benzoquinol methylase: ubiE.

## Compounds on the reference map, across all species
L-Tyrosine; 4-Hydroxybenzoate; p-Coumaroyl-CoA; Chorismate; Geranyl diphosphate; Geranylgeranyl diphosphate; Ubiquinone; trans-Cinnamate; Homogentisate; 4-Coumarate; Menaquinone; Isochorismate; 3-(4-Hydroxyphenyl)pyruvate; all-trans-Hexaprenyl diphosphate; Ubiquinone-9; Phylloquinone; alpha-Tocopherol; gamma-Tocopherol; 2-Succinylbenzoate; 4-Hydroxybenzoyl-CoA; 2-Succinylbenzoyl-CoA; Phylloquinol; 1,4-Dihydroxy-2-naphthoate; 3-(4-Hydroxyphenyl)lactate; 3-Nonaprenyl-4-hydroxybenzoate; 4-(beta-D-Glucosyloxy)benzoate; all-trans-Nonaprenyl diphosphate; all-trans-Octaprenyl diphosphate; 3-Hexaprenyl-4,5-dihydroxybenzoate; 3-Hexaprenyl-4-hydroxy-5-methoxybenzoate; Phytyl diphosphate; 2-Hexaprenyl-6-methoxyphenol; 2-Hexaprenyl-6-methoxy-1,4-benzoquinone; 2-Hexaprenyl-3-methyl-6-methoxy-1,4-benzoquinone; 2-Hexaprenyl-3-methyl-5-hydroxy-6-methoxy-1,4-benzoquinone; 2-Polyprenylphenol; 3-Octaprenyl-4-hydroxybenzoate; 2-Octaprenylphenol; 2-Octaprenyl-6-hydroxyphenol; 2-Octaprenyl-6-methoxyphenol; 2-Octaprenyl-6-methoxy-1,4-benzoquinone; 2-Octaprenyl-3-methyl-6-methoxy-1,4-benzoquinone; 2-Octaprenyl-3-methyl-5-hydroxy-6-methoxy-1,4-benzoquinone; (1R,6R)-6-Hydroxy-2-succinylcyclohexa-2,4-diene-1-carboxylate; 2-Demethylmenaquinone; Menaquinol; all-trans-Polyprenyl diphosphate; 4-Hydroxy-3-polyprenylbenzoate; Vitamin K1 epoxide; Spirodilactone; Geranylhydroquinone; 2-Phytyl-1,4-naphthoquinone; 3-Hexaprenyl-4-hydroxybenzoate; delta-Tocopherol; beta-Tocopherol; alpha-Tocotrienol; beta-Tocotrienol; gamma-Tocotrienol; delta-Tocotrienol; 1,4-Dihydroxy-2-naphthoyl-CoA; 2-Methyl-6-phytylquinol; 2,3-Dimethyl-5-phytylquinol; 2-Succinyl-5-enolpyruvyl-6-hydroxy-3-cyclohexene-1-carboxylate; Plastoquinol-9; Futalosine; Dehypoxanthine futalosine; Cyclic dehypoxanthine futalosine; 1,4-Dihydroxy-6-naphthoate; Shikonin; all-trans-Decaprenyl diphosphate; 2-Polyprenyl-6-hydroxyphenol; 2-Polyprenyl-6-methoxyphenol; 3,4-Dihydroxy-5-polyprenylbenzoate; 3-Methoxy-4-hydroxy-5-polyprenylbenzoate; 2-Polyprenyl-6-methoxy-1,4-benzoquinone; 2-Polyprenyl-3-methyl-6-methoxy-1,4-benzoquinone; 2-Polyprenyl-3-methyl-5-hydroxy-6-methoxy-1,4-benzoquinone; Ubiquinone-6; Ubiquinone-8; 2-Methyl-6-solanyl-1,4-benzoquinol; Geranyl-hydroxybenzoate; 3''-Hydroxy-geranylhydroquinone; Deoxyshikonin; Dihydroechinofuran; Dihydroshikonofuran; 2,3-Epoxymenaquinone; 6-Geranylgeranyl-2-methylbenzene-1,4-diol; 6-Geranylgeranyl-2,3-dimethylbenzene-1,4-diol; 3-[(1-Carboxyvinyl)oxy]benzoate; 6-Amino-6-deoxyfutalosine

## Modules complete in this genome
  Menaquinone biosynthesis, modified futalosine pathway (M00931)
